One subsystem of 1496.3129.PATRIC.KEGGprot.bhi (csbl/cdifficile_diet_interactions), a genome-scale metabolic model of an organism or community that the file does not name: 14 reactions and 8 genes.
The model file names no subsystems; reactions are grouped by the subsystem or pathway that their identifiers have in BiGG, VMH, KEGG or MetaCyc, so a group may be only a fragment of its pathway.
The model names genes by KEGG entries, such as bbau:AEM51_01765. These are probably homologs, not this organism's own genes.

reaction | equation | compartment | EC | gene rule | PMID
5-Formyltetrahydrofolate:L-glutamate N-formiminotransferase | 5-Formyltetrahydrofolate + L-Glutamate => N-Formyl-L-glutamate + H+ + Tetrahydrofolate | cytosol | 2.1.2.5 | bbau:AEM51_01765 | -
Formate--Tetrahydrofolate Ligase | ATP + Formate + Tetrahydrofolate <=> ADP + Phosphate + 10-Formyltetrahydrofolate | cytosol | 6.3.4.3 | cdf:CD630_07180 | -
Methenyltetrahydrofolate Cyclohydrolase | H+ + 10-Formyltetrahydrofolate <=> H2O + 5-10-Methenyltetrahydrofolate | cytosol | 3.5.4.9 | pdc:CDIF630_00836 | -
5-Formiminotetrahydrofolate ammonia-lyase (cyclizing) | 5-Formiminotetrahydrofolate + 2 H+ <=> 5-10-Methenyltetrahydrofolate + NH3 | cytosol | 4.3.1.4 | bbau:AEM51_01765 | -
Methylenetetrahydrofolate Dehydrogenase (Nadp+) | NADPH + 5-10-Methenyltetrahydrofolate <=> NADP + 5-10-Methylenetetrahydrofolate | cytosol | 1.5.1.5 | pdc:CDIF630_00836 | -
5-Methyltetrahydrofolate:Nad+ Oxidoreductase | NADH + H+ + 5-10-Methylenetetrahydrofolate <=> NAD + 5-Methyltetrahydrofolate | cytosol | 1.5.1.20 | tid:Thein_1161 or pdc:CDIF630_00838 | -
5,10-methylenetetrahydrofolate reductase (FADH)-(NADP) | NADPH + H+ + 5-10-Methylenetetrahydrofolate <=> NADP + 5-Methyltetrahydrofolate | cytosol | 1.5.1.20 | tid:Thein_1161 or pdc:CDIF630_00838 | -
5,6,7,8-Tetrahydrofolate:Nadp+ Oxidoreductase | Folate + 2 NADPH + 2 H+ <=> 2 NADP + Tetrahydrofolate | cytosol | 1.5.1.3 | dat:HRM2_08780 or magq:MGMAQ_1565 | -
5,6,7,8-tetrahydrofolate:NADP+ oxidoreductase | NADP + Tetrahydrofolate <=> NADPH + H+ + Dihydrofolate | cytosol | 1.5.1.3 | dat:HRM2_08780 or magq:MGMAQ_1565 | -
Dihydrofolate:NAD+ oxidoreductase | Dihydrofolate + NAD <=> NADH + H+ + Folate | cytosol | 1.5.1.3 | dat:HRM2_08780 or magq:MGMAQ_1565 | -
5,6,7,8-Tetrahydrofolate:NAD+ oxidoreductase | 2 NAD + Tetrahydrofolate <=> 2 NADH + 2 H+ + Folate | cytosol | 1.5.1.3 | dat:HRM2_08780 or magq:MGMAQ_1565 | -
Dihydrofolate:NADP+ oxidoreductase | NADP + Dihydrofolate <=> NADPH + H+ + Folate | cytosol | 1.5.1.3 | dat:HRM2_08780 or magq:MGMAQ_1565 | -
5,6,7,8-Tetrahydrofolate:NAD+ oxidoreductase | NADH + H+ + Dihydrofolate <=> NAD + Tetrahydrofolate | cytosol | 1.5.1.3 | dat:HRM2_08780 or magq:MGMAQ_1565 | -
5-Formyltetrahydrofolate Cyclo-Ligase | ATP + 5-Formyltetrahydrofolate => ADP + Phosphate + 5-10-Methenyltetrahydrofolate | cytosol | 6.3.3.2 | cdf:CD630_34560 | -

Genes: bbau:AEM51_01765, cdf:CD630_07180, tid:Thein_1161, pdc:CDIF630_00838, pdc:CDIF630_00836, cdf:CD630_34560, dat:HRM2_08780, magq:MGMAQ_1565

Subsystem: One carbon pool by folate